Taurine and hypotaurine metabolism in Klebsiella oxytoca (metagenomic species pangenome msp_0140)
Subsystem of Gut microbiome atlas model msp_0140, a genome-scale metabolic model of Klebsiella oxytoca (metagenomic species pangenome msp_0140). It holds 5 reactions.
The model file names no subsystems; reactions are grouped by the subsystem or pathway that their identifiers have in BiGG, VMH, KEGG or MetaCyc, so a group may be only a fragment of its pathway.

- Phosphate + Acetyl-CoA + H+ ⇌ CoA + Acetylphosphate in the cytosol. Acetyl-CoA:orthophosphate acetyltransferase (EC 2.3.1.8), no gene assigned.
- ADP + Acetylphosphate → ATP + Acetate + H+ in the cytosol. ATP:acetate phosphotransferase (EC 2.7.2.1, 2.7.2.15), no gene assigned.
- H+ + L-Cysteate → CO2 + Taurine in the cytosol. 3-Sulfoalanine carboxy-lyase (EC 4.1.1.15, 4.1.1.29), no gene assigned.
- O2 + 2-Oxoglutarate + Taurine → CO2 + Succinate + Sulfite + Aminoacetaldehyde in the cytosol. Taurine, 2-oxoglutarate:O2 oxidoreductase (sulfite-forming) (EC 1.14.11.17), no gene assigned.
- H+ + 3-Sulfinoalanine → CO2 + Hypotaurine in the cytosol. 3-Sulfino-L-alanine carboxy-lyase (EC 4.1.1.15, 4.1.1.29), no gene assigned.